Pseudomonas_aeruginosa_PAO1_SEED_model (yw595/SEED): Tryptophan metabolism
Organism: Pseudomonas aeruginosa PAO1
3 reactions and 3 genes.
The model file names no subsystems; reactions are grouped by the subsystem or pathway that their identifiers have in BiGG, VMH, KEGG or MetaCyc, so a group may be only a fragment of its pathway.

- O2 + L-Tryptophan -> N-Formylkynurenine in the cytosol. L-tryptophan:oxygen 2,3-oxidoreductase (decyclizing) (EC 1.13.11.11), encoded by kynA [PA2579].
- H2O + N-Formylkynurenine <-> Formate + H+ + L-Kynurenine in the cytosol. N-Formyl-L-kynurenine amidohydrolase (EC 3.5.1.9), encoded by kynB [PA2081].
- H2O + L-Kynurenine -> L-Alanine + H+ + Anthranilate in the cytosol. L-Kynurenine hydrolase (EC 3.7.1.3), encoded by kynU [PA2080].

Genes: kynB, kynU, kynA